Cardiolipin Biosynthesis CL(18:2(9Z,12Z)/16:1(9Z)/20:4(5Z,8Z,11Z,14Z)/18:1(9Z)) (SMP0657048)

Organism: Rattus norvegicus
Category: Metabolite Pathway / Metabolic
Propagated by homology from SMP0217147

Description
Cardiolipin (CL) is an important component of the inner mitochondrial membrane where it constitutes about 20% of the total lipid composition. It is essential for the optimal function of numerous enzymes that are involved in mitochondrial energy metabolism (Wikipedia). Cardiolipin biosynthesis occurs mainly in the mitochondria, but there also exists an alternative synthesis route for CDP-diacylglycerol that takes place in the endoplasmic reticulum. This second route may supplement this pathway. All membrane-localized enzymes are coloured dark green in the image. First, dihydroxyacetone phosphate (or glycerone phosphate) from glycolysis is used by the cytosolic enzyme glycerol-3-phosphate dehydrogenase [NAD(+)] to synthesize sn-glycerol 3-phosphate. Second, the mitochondrial outer membrane enzyme glycerol-3-phosphate acyltransferase esterifies an acyl-group to the sn-1 position of sn-glycerol 3-phosphate to form 1-acyl-sn-glycerol 3-phosphate (lysophosphatidic acid or LPA). Third, the enzyme 1-acyl-sn-glycerol-3-phosphate acyltransferase converts LPA into phosphatidic acid (PA or 1,2-diacyl-sn-glycerol 3-phosphate) by esterifying an acyl-group to the sn-2 position of the glycerol backbone. PA is then transferred to the inner mitochondrial membrane to continue cardiolipin synthesis. Fourth, magnesium-dependent phosphatidate cytidylyltransferase catalyzes the conversion of PA into CDP-diacylglycerol. Fifth, CDP-diacylglycerol--glycerol-3-phosphate 3-phosphatidyltransferase synthesizes phosphatidylglycerophosphate (PGP). Sixth, phosphatidylglycerophosphatase and protein-tyrosine phosphatase dephosphorylates PGP to form phosphatidylglycerol (PG). Last, cardiolipin synthase catalyzes the synthesis of cardiolipin by transferring a phosphatidyl group from a second CDP-diacylglycerol to PG. It requires a divalent metal cation cofactor.

References
PMID 15057822, PMID 22673903, PMID 15489334, PMID 15632090